B22L (wtscott31/megasphaera-mjr8396c-gem): Reactions with no subsystem (part 2 of 3)
Organism: an organism or community that the file does not name
388 reactions and 59 genes.

- Phosphate + Deoxyinosine <=> HYXN + deoxyribose-1-phosphate in the cytosol. Deoxyinosine:orthophosphate ribosyltransferase (EC 2.4.2.1), no gene assigned. KEGG R02748; MetaNetX MNXR103348.
- PRPP + HYXN => PPi + H+ + IMP in the cytosol. IMP:diphosphate phospho-D-ribosyltransferase (EC 2.4.2.8), no gene assigned. KEGG R01132; MetaNetX MNXR100752.
- Phosphate + Deoxyadenosine <=> Adenine + deoxyribose-1-phosphate in the cytosol. Deoxyadenosine:orthophosphate ribosyltransferase (EC 2.4.2.1), no gene assigned. KEGG R02557; MetaNetX MNXR103344.
- H2O + S-Adenosyl-homocysteine <=> Adenine + S-Ribosylhomocysteine in the cytosol. S-Adenosyl-L-homocysteine homocysteinylribohydrolase (EC 3.2.2.9), no gene assigned. KEGG R00194; MetaNetX MNXR95625.
- Phosphate + Deoxyguanosine <=> Guanine + deoxyribose-1-phosphate in the cytosol. Deoxyguanosine:orthophosphate ribosyltransferase (EC 2.4.2.1), no gene assigned. KEGG R01969; MetaNetX MNXR103346.
- H+ [extracellular space] + XAN [extracellular space] <=> H+ [cytosol] + XAN [cytosol]. Xanthine ion-coupled transport (EC 2.A.40.-.-), no gene assigned. MetaNetX MNXR105227.
- H+ [extracellular space] + XAN [periplasm] <=> H+ [cytosol] + XAN [cytosol]. transport of xanthine [extraorganism-cytosol](secondary symport), no gene assigned.
- H+ [extracellular space] + Guanosine [extracellular space] <=> H+ [cytosol] + Guanosine [cytosol]. Guanosine ion-coupled transport, encoded by NZ_CP007443_1_293.
- H+ [extracellular space] + Guanosine [periplasm] <=> H+ [cytosol] + Guanosine [cytosol]. transport of guanosine [extraorganism-cytosol](secondary symport), encoded by NZ_CP007443_1_293.
- L-Alanine [extracellular space] + Na+ [extracellular space] <=> L-Alanine [cytosol] + Na+ [cytosol]. Alanine-Sodium symporter, encoded by NZ_CP007443_1_85 or NZ_CP007443_1_98. MetaNetX MNXR95692.
- H+ [extracellular space] + L-Alanine [extracellular space] <=> H+ [cytosol] + L-Alanine [cytosol]. L-alanine transport in via proton symport, encoded by NZ_CP007443_1_85 or NZ_CP007443_1_98. MetaNetX MNXR95704.
- Pyruvate + Taurine <=> L-Alanine + Sulfoacetaldehyde in the cytosol. taurine:pyruvate aminotransferase (EC 2.6.1.77), no gene assigned. KEGG R05652; MetaNetX MNXR109738.
- H+ [extracellular space] + L-Phenylalanine [extracellular space] <=> H+ [cytosol] + L-Phenylalanine [cytosol]. PHEt6 (EC 2.A.3.1.-), encoded by NZ_CP007443_1_1625 or NZ_CP007443_1_49 or NZ_CP007443_1_85 or NZ_CP007443_1_98. MetaNetX MNXR102635.
- H+ [extracellular space] + L-Serine [extracellular space] <=> H+ [cytosol] + L-Serine [cytosol]. SERt2 (EC 2.A.42.-.-), encoded by NZ_CP007443_1_208 or NZ_CP007443_1_85 or NZ_CP007443_1_98. MetaNetX MNXR104352.
- Na+ [extracellular space] + L-Serine [extracellular space] <=> L-Serine [cytosol] + Na+ [cytosol]. L-serine via sodium symport (periplasm), encoded by NZ_CP007443_1_208 or NZ_CP007443_1_85 or NZ_CP007443_1_98. MetaNetX MNXR104346.
- NH3 [extracellular space] <=> NH3 [cytosol]. Ammonia transport via diffusion, encoded by NZ_CP007443_1_125. MetaNetX MNXR101950.
- H+ [extracellular space] + Acetate [extracellular space] <=> H+ [cytosol] + Acetate [cytosol]. acetate reversible transport via proton symport (EC 2.A.1.13.-), encoded by NZ_CP007443_1_69. MetaNetX MNXR95429.
- Na+ [extracellular space] + Acetate [extracellular space] <=> Acetate [cytosol] + Na+ [cytosol]. Na+/Acetate symport (periplasm), encoded by NZ_CP007443_1_69.
- 2 H+ [extracellular space] + 2-Oxoglutarate [extracellular space] <=> 2 H+ [cytosol] + 2-Oxoglutarate [cytosol]. Transport of a-ketoglutarate, extracellular (EC 2.A.1.6.-), encoded by NZ_CP007443_1_325. MetaNetX MNXR95661.
- H+ + 2-Oxoglutarate + Isochorismate => CO2 + Pyruvate + SHCHC in the cytosol. menaquinone biosynthesis protein-related (EC 2.2.1.9), no gene assigned.
- H+ [extracellular space] + Pyruvate [extracellular space] <=> H+ [cytosol] + Pyruvate [cytosol]. pyruvate reversible transport via proton symport, no gene assigned.
- Neu5Ac <=> Pyruvate + N-Acetyl-D-mannosamine in the cytosol. N-Acetylneuraminate pyruvate-lyase (N-acetyl-D-mannosamine-forming) (EC 4.1.3.3), no gene assigned. KEGG R01811; MetaNetX MNXR95296.
- H+ + Pyruvate + Acetaldehyde => CO2 + ACTN in the cytosol. pyruvate decarboxylase (acetoin-forming), no gene assigned. MetaNetX MNXR123129.
- SHCHC => H2O + Succinylbenzoate in the cytosol. (1R,6R)-6-hydroxy-2-succinylcyclohexa-2,4-diene-1-carboxylate hydrolyase (2-succinylbenzoate-forming) (EC 4.2.1.113), no gene assigned. KEGG R04031; MetaNetX MNXR108605.
- ATP + CoA + Succinylbenzoate => PPi + H+ + AMP + Succinylbenzoyl-CoA in the cytosol. O-Succinylbenzoate:CoA ligase (AMP-forming) (EC 6.2.1.26), no gene assigned. KEGG R04030; MetaNetX MNXR104612.
- Succinylbenzoyl-CoA => CoA + 1-4-Dihydroxy-2-naphthoate in the cytosol. O-Succinylbenzoyl-CoA 1,4-dihydroxy-2-naphthoate-lyase (EC 4.1.3.36), no gene assigned. KEGG R04150; MetaNetX MNXR102012.
- 1-4-Dihydroxy-2-naphthoate + Farnesylfarnesylgeraniol => PPi + CO2 + 2-Demethylmenaquinol 8 in the cytosol. 1,4-dihydroxy-2-naphthoate octaprenyltransferase (EC 2.5.1.74), no gene assigned.
- S-Adenosyl-L-methionine + 2-Demethylmenaquinol 8 => H+ + S-Adenosyl-homocysteine + Menaquinol 8 in the cytosol. S-adenosylmethione:2-demthylmenaquinole methyltransferase (menaquinone 8) (EC 2.1.1.163), no gene assigned.
- 2 S-Adenosyl-L-methionine + UroporphyrinogenIII <=> H+ + 2 S-Adenosyl-homocysteine + Precorrin 2 in the cytosol. S-Adenosyl-L-methionine:uroporphyrin-III C-methyltransferase (EC 2.1.1.107), no gene assigned. KEGG R03194; MetaNetX MNXR105137.
- NADP + Precorrin 2 <=> 2 H+ + NADPH + Sirohydrochlorin in the cytosol. sirohydrochlorin dehydrogenase, no gene assigned.
- Fe2+ + Sirohydrochlorin <=> 2 H+ + Siroheme in the cytosol. sirohydrochlorin ferrochelatase, no gene assigned.
- NAD [cytosol] + 3 H+ [extracellular space] + Menaquinol 8 [cytosol] => 4 H+ [cytosol] + NADH [cytosol] + Menaquinone 8 [cytosol]. NADH dehydrogenase (menaquinone-8 & 3 protons) (periplasm) (EC 7.1.1.2), no gene assigned.
- H+ [extracellular space] + D-Alanine [extracellular space] <=> H+ [cytosol] + D-Alanine [cytosol]. D-alanine transport via proton symport (EC 2.A.3.1.-), encoded by NZ_CP007443_1_85 or NZ_CP007443_1_98. MetaNetX MNXR97135.
- Na+ [extracellular space] + D-Alanine [extracellular space] <=> D-Alanine [cytosol] + Na+ [cytosol]. D-Alanine-Sodium symporter, encoded by NZ_CP007443_1_85 or NZ_CP007443_1_98.
- Phosphoenolpyruvate [cytosol] + D-Fructose [extracellular space] => Pyruvate [cytosol] + D-fructose-1-phosphate [cytosol]. D-fructose transport via PEP:Pyr PTS, encoded by NZ_CP007443_1_175 or NZ_CP007443_1_375.
- H+ [extracellular space] + GABA [extracellular space] <=> H+ [cytosol] + GABA [cytosol]. Proline-specific permease, encoded by NZ_CP007443_1_1446 or NZ_CP007443_1_1625 or NZ_CP007443_1_85. MetaNetX MNXR94994.
- H+ [extracellular space] + GABA [periplasm] <=> H+ [cytosol] + GABA [cytosol]. transport of 4-aminobutyrate [extraorganism-cytosol](secondary symport), encoded by NZ_CP007443_1_1446 or NZ_CP007443_1_1625 or NZ_CP007443_1_85.
- Phosphoenolpyruvate [cytosol] + GLUM [extracellular space] => Pyruvate [cytosol] + D-Glucosamine phosphate [cytosol]. D-glucosamine transport via PEP:Pyr PTS, encoded by NZ_CP007443_1_375.
- Glycine [extracellular space] + H+ [extracellular space] <=> H+ [cytosol] + Glycine [cytosol]. glycine transport in/out via proton symport (EC 2.A.3.1.-), encoded by NZ_CP007443_1_1492 or NZ_CP007443_1_85 or NZ_CP007443_1_98. MetaNetX MNXR100368.
- Glycine [extracellular space] + Na+ [extracellular space] <=> Glycine [cytosol] + Na+ [cytosol]. glycine transport in via sodium symport (periplasm), encoded by NZ_CP007443_1_1492 or NZ_CP007443_1_85 or NZ_CP007443_1_98.
- H+ + Glycine + Succinyl-CoA => CO2 + CoA + 5-Aminolevulinate in the cytosol. Succinyl-CoA:glycine C-succinyl-transferase(decarboxylating) (EC 2.3.1.37), no gene assigned. KEGG R00830; MetaNetX MNXR95695.
- 2 5-Aminolevulinate => 2 H2O + H+ + Porphobilinogen in the cytosol. 5-aminolevulinate hydro-lyase (adding 5-aminolevulinate and cyclizing; porphobilinogen-forming) (EC 4.2.1.24), no gene assigned. KEGG R00036; MetaNetX MNXR103095.
- H2O + 4 Porphobilinogen => 4 NH3 + Hydroxymethylbilane in the cytosol. porphobilinogen:(4-[2-carboxyethyl]-3-[carboxymethyl]pyrrol-2-yl)methyltransferase (hydrolysing) (EC 2.5.1.61, 4.3.1.8), no gene assigned. KEGG R00084; MetaNetX MNXR100658.
- Hydroxymethylbilane <=> H2O + UroporphyrinogenIII in the cytosol. Hydroxymethylbilane hydro-lyase(cyclizing) (EC 4.2.1.75), no gene assigned. KEGG R03165; MetaNetX MNXR105139.
- 4 H+ + UroporphyrinogenIII => 4 CO2 + CoproporphyrinogenIII in the cytosol. Uroporphyrinogen-III carboxy-lyase (EC 4.1.1.37), no gene assigned. KEGG R03197; MetaNetX MNXR105140.
- 2 S-Adenosyl-L-methionine + CoproporphyrinogenIII => 2 CO2 + 2 L-Methionine + ProtoporphyrinogenIX + 2 5'-Deoxyadenosine in the cytosol. coproporphyrinogen-III:S-adenosyl-L-methionine oxidoreductase(decarboxylating) (EC 1.3.98.3), no gene assigned. KEGG R06895; MetaNetX MNXR96881.
- L-Methionine [cytosol] + H+ [extracellular space] => H+ [cytosol] + L-Methionine [extracellular space]. L-methionine transport out via proton antiport, encoded by NZ_CP007443_1_1625. MetaNetX MNXR101491.
- H2O [cytosol] + ATP [cytosol] + L-Methionine [extracellular space] => Phosphate [cytosol] + H+ [cytosol] + ADP [cytosol] + L-Methionine [cytosol]. nonpolar-amino-acid-transporting ATPase (EC 3.6.3.22), encoded by NZ_CP007443_1_466. MetaNetX MNXR101489.
- H+ [extracellular space] + L-Methionine [extracellular space] <=> H+ [cytosol] + L-Methionine [cytosol]. L-methionine reversible transport via proton symport, encoded by NZ_CP007443_1_1625.
- 3 Fumarate + ProtoporphyrinogenIX => 3 Succinate + Protoporphyrin in the cytosol. protoporphyrinogen oxidase (anaerobic) (EC 1.3.3.4), no gene assigned.
- Fe2+ + Protoporphyrin <=> 2 H+ + Heme in the cytosol. protoheme ferro-lyase (protoporphyrin-forming) (EC 4.99.1.1), no gene assigned.
- H2O [cytosol] + ATP [cytosol] + Heme [cytosol] => Phosphate [cytosol] + H+ [cytosol] + ADP [cytosol] + Heme [extracellular space]. heme-transporting ATPase (EC 3.6.3.41), encoded by NZ_CP007443_1_105.
- H2O [cytosol] + ATP [cytosol] + Heme [extracellular space] => Phosphate [cytosol] + H+ [cytosol] + ADP [cytosol] + Heme [cytosol]. Heme transport via ABC system, encoded by NZ_CP007443_1_105.
- Phosphate + 5'-Deoxyadenosine => Adenine + 5-Deoxyribose-1-phosphate in the cytosol. 5-deoxyadenosine phosphorylase (EC 2.4.2.28), no gene assigned.
- 5-Deoxyribose-1-phosphate <=> 5-deoxy-D-ribulose-1-phosphate-c0 in the cytosol. S-methyl-5-thioribose-1-phosphate isomerase, no gene assigned.
- 5-deoxy-D-ribulose-1-phosphate-c0 <=> Acetaldehyde + Glycerone-phosphate in the cytosol. 5-deoxyribulose-1-phosphate aldolase (EC 4.1.2.62), no gene assigned.
- Acetaldehyde [cytosol] <=> Acetaldehyde [extracellular space]. acetaldehyde transport via diffusion (extracellular to periplasm), no gene assigned.
- H+ [extracellular space] + L-Inositol [extracellular space] <=> H+ [cytosol] + L-Inositol [cytosol]. Myo-inositol transporter 1, encoded by NZ_CP007443_1_1492.
- Na+ [extracellular space] + L-Inositol [extracellular space] <=> L-Inositol [cytosol] + Na+ [cytosol]. Na+/myo-inositol symporter (periplasm), encoded by NZ_CP007443_1_1492.
- H+ [cytosol] + K+ [extracellular space] <=> H+ [extracellular space] + K+ [cytosol]. potassium irreversible transport via proton symporter (EC 2.A.37.-.-), encoded by NZ_CP007443_1_124 or NZ_CP007443_1_1502 or NZ_CP007443_1_611. MetaNetX MNXR100951.
- Phosphoenolpyruvate [cytosol] + D-Mannose [extracellular space] => Pyruvate [cytosol] + D-mannose-6-phosphate [cytosol]. D-mannose transport via PEP:Pyr PTS, encoded by NZ_CP007443_1_375.
- D-mannose-6-phosphate <=> D-Mannose1-phosphate in the cytosol. D-Mannose 6-phosphate 1,6-phosphomutase (EC 5.4.2.8), no gene assigned. KEGG R01818; MetaNetX MNXR101729.
- GTP + D-Mannose1-phosphate => PPi + GDP-mannose in the cytosol. GTP:alpha-D-mannose-1-phosphate guanylyltransferase (EC 2.7.7.13), no gene assigned. KEGG R00885; MetaNetX MNXR101375.
- GDP-mannose => H2O + GDP-4-dehydro-D-rhamnose in the cytosol. GDP-mannose 4,6-hydro-lyase (GDP-4-dehydro-6-deoxy-D-mannose-forming) (EC 4.2.1.47), no gene assigned. KEGG R00888; MetaNetX MNXR100377.
- H+ [extracellular space] + D-Mannose [extracellular space] <=> H+ [cytosol] + D-Mannose [cytosol]. D-mannose transport in via proton symport, encoded by NZ_CP007443_1_1492.
- H2O [cytosol] + ATP [cytosol] + Na+ [cytosol] => Phosphate [cytosol] + H+ [cytosol] + ADP [cytosol] + Na+ [extracellular space]. Na(+)-transporting ATPase (EC 3.6.3.7, 7.2.2.1, 7.2.2.3), encoded by NZ_CP007443_1_1615 or NZ_CP007443_1_1617 or NZ_CP007443_1_1701 or NZ_CP007443_1_265. MetaNetX MNXR101802.
- H+ [extracellular space] + L-Rhamnose [extracellular space] <=> H+ [cytosol] + L-Rhamnose [cytosol]. L-rhamnose transport via proton symport, encoded by NZ_CP007443_1_1120 or NZ_CP007443_1_1153. MetaNetX MNXR104041.
- Phosphoenolpyruvate [cytosol] + Salicin [extracellular space] => Pyruvate [cytosol] + Salicin-6P [cytosol]. salicin transport via PEP:Pyr PTS, no gene assigned.
- H+ [extracellular space] + Sorbitol [extracellular space] <=> H+ [cytosol] + Sorbitol [cytosol]. D-sorbitol transport in via proton symport, encoded by NZ_CP007443_1_1492.
- H+ [extracellular space] + D-Serine [extracellular space] <=> H+ [cytosol] + D-Serine [cytosol]. D-serine transport via proton symport (EC 2.A.3.1.-), encoded by NZ_CP007443_1_85 or NZ_CP007443_1_98. MetaNetX MNXR97798.
- Phosphoenolpyruvate [cytosol] + Sucrose [extracellular space] => Pyruvate [cytosol] + 6-Phosphosucrose [cytosol]. sucrose transport via PEP:Pyr PTS, no gene assigned.
- H+ [extracellular space] + L-Tryptophan [extracellular space] <=> H+ [cytosol] + L-Tryptophan [cytosol]. L-tryptophan transport in via proton symport (EC 2.A.3.1.-), encoded by NZ_CP007443_1_1625 or NZ_CP007443_1_49 or NZ_CP007443_1_85 or NZ_CP007443_1_98. MetaNetX MNXR104950.
- H+ [extracellular space] + D-Galacturonate [extracellular space] <=> H+ [cytosol] + D-Galacturonate [cytosol]. D-galacturonate transport via proton symport, reversible (EC 2.A.1.14.-), encoded by NZ_CP007443_1_1492.
- H+ [extracellular space] + Ribitol [extracellular space] <=> H+ [cytosol] + Ribitol [cytosol]. Adonitol transport in via proton symport, encoded by NZ_CP007443_1_325.
- H2O [cytosol] + ATP [cytosol] + L-Alanine [extracellular space] => Phosphate [cytosol] + H+ [cytosol] + ADP [cytosol] + L-Alanine [cytosol]. L-alanine transport via ABC system (periplasm) (EC 3.6.3.22), encoded by NZ_CP007443_1_463 or NZ_CP007443_1_494 or NZ_CP007443_1_524 or NZ_CP007443_1_599 or NZ_CP007443_1_600.
- H+ [extracellular space] + D-Lactate [extracellular space] <=> H+ [cytosol] + D-Lactate [cytosol]. D-lactate transport via proton symport (periplasm), encoded by NZ_CP007443_1_1553. MetaNetX MNXR97838.
- H+ [extracellular space] + D-Lactate [periplasm] <=> H+ [cytosol] + D-Lactate [cytosol]. transport of d-lactate [extraorganism-cytosol](secondary symport), encoded by NZ_CP007443_1_1553.
- NAD + D-Lactate => H+ + Pyruvate + NADH in the cytosol. (R)-Lactate:NAD+ oxidoreductase (EC 1.1.1.28), no gene assigned. KEGG R00704; MetaNetX MNXR101037. Closed in the default model.
- Phosphoenolpyruvate [cytosol] + D-Fructose [extracellular space] => Pyruvate [cytosol] + D-fructose-6-phosphate [cytosol]. Fructose transport via PEP:Pyr PTS (f6p generating) (periplasm), encoded by NZ_CP007443_1_175 or NZ_CP007443_1_375.
- H+ [extracellular space] + L-Idonate [extracellular space] <=> H+ [cytosol] + L-Idonate [cytosol]. L-idonate transport via proton symport, reversible (periplasm) (EC 3.6.3.-), encoded by NZ_CP007443_1_208. MetaNetX MNXR100803.
- H2O [cytosol] + ATP [cytosol] + K+ [extracellular space] => Phosphate [cytosol] + H+ [cytosol] + ADP [cytosol] + K+ [cytosol]. K(+)-importing ATPase (EC 3.6.3.10, 3.6.3.12, 7.2.2.d), encoded by NZ_CP007443_1_1701. MetaNetX MNXR100657.
- H2O [cytosol] + ATP [cytosol] + Maltotetraose [extracellular space] => Phosphate [cytosol] + H+ [cytosol] + ADP [cytosol] + Maltotetraose [cytosol]. maltotetraose transport via ABC system (periplasm) (EC 3.6.3.18, 7.5.2.1), encoded by NZ_CP007443_1_1463 or NZ_CP007443_1_1464 or NZ_CP007443_1_1713. MetaNetX MNXR101360.
- H2O [cytosol] + ATP [cytosol] + Mg [extracellular space] => Phosphate [cytosol] + H+ [cytosol] + ADP [cytosol] + Mg [cytosol]. Mg2+-importing ATPase (EC 3.6.3.2, 7.2.2.m), encoded by NZ_CP007443_1_1701. MetaNetX MNXR101505.
- H+ [extracellular space] + Sucrose [extracellular space] <=> H+ [cytosol] + Sucrose [cytosol]. sucrose transport in via proton symport, no gene assigned. MetaNetX MNXR104640.
- Maltose [extracellular space] + H+ [extracellular space] <=> H+ [cytosol] + Maltose [cytosol]. maltose transport in via proton symport, encoded by NZ_CP007443_1_1120 or NZ_CP007443_1_1153 or NZ_CP007443_1_1713 or NZ_CP007443_1_199. MetaNetX MNXR101365.
- H+ [extracellular space] + D-Fructose [extracellular space] <=> H+ [cytosol] + D-Fructose [cytosol]. D-fructose transport in via proton symport, no gene assigned.
- H2O [cytosol] + ATP [cytosol] + Succinate [extracellular space] => Phosphate [cytosol] + H+ [cytosol] + ADP [cytosol] + Succinate [cytosol]. Succinate transport via ABC system, encoded by NZ_CP007443_1_614.
- H2O [cytosol] + ATP [cytosol] + Pb [cytosol] => Phosphate [cytosol] + H+ [cytosol] + ADP [cytosol] + Pb [extracellular space]. Lead (Pb+2) ABC transporter, encoded by NZ_CP007443_1_1437.
- H2O [cytosol] + ATP [cytosol] + K+ [extracellular space] => Phosphate [cytosol] + ADP [cytosol] + H+ [extracellular space] + K+ [cytosol]. H+/K+ gastric/non-gastric P-ATPase and ABC ATPase, encoded by NZ_CP007443_1_1701. MetaNetX MNXR100657.
- H2O [cytosol] + ATP [cytosol] + Na+ [cytosol] + K+ [extracellular space] => Phosphate [cytosol] + H+ [cytosol] + ADP [cytosol] + Na+ [extracellular space] + K+ [cytosol]. Na+/K+-exchanging ATPase, encoded by NZ_CP007443_1_1701.
- Na+ [extracellular space] + K+ [cytosol] <=> Na+ [cytosol] + K+ [extracellular space]. potassium sodium antiporter, encoded by NZ_CP007443_1_124 or NZ_CP007443_1_1502 or NZ_CP007443_1_611. MetaNetX MNXR101907.
- H2O [cytosol] + ATP [cytosol] + D-Arabinose [extracellular space] => Phosphate [cytosol] + H+ [cytosol] + ADP [cytosol] + D-Arabinose [cytosol]. L-arabinose transport via ABC system, encoded by NZ_CP007443_1_1713.
- H+ [extracellular space] + D-Arabinose [extracellular space] <=> H+ [cytosol] + D-Arabinose [cytosol]. D-Arabinose transport via proton symport, encoded by NZ_CP007443_1_1492 or NZ_CP007443_1_384.
- CoA [extracellular space] <=> CoA [cytosol]. CoA transporter, encoded by NZ_CP007443_1_830.
- H2O [cytosol] + ATP [cytosol] + Glycine [extracellular space] => Phosphate [cytosol] + H+ [cytosol] + ADP [cytosol] + Glycine [cytosol]. ATP phosphohydrolase (polar-amino-acid-importing) (EC 3.6.3.21), encoded by NZ_CP007443_1_60 or NZ_CP007443_1_61.
- H2O [cytosol] + ATP [cytosol] + L-Serine [extracellular space] => Phosphate [cytosol] + H+ [cytosol] + ADP [cytosol] + L-Serine [cytosol]. ATP phosphohydrolase (polar-amino-acid-importing) (EC 3.6.3.21), encoded by NZ_CP007443_1_463 or NZ_CP007443_1_465 or NZ_CP007443_1_494 or NZ_CP007443_1_524 or NZ_CP007443_1_599 or NZ_CP007443_1_600.
- H2O [cytosol] + ATP [cytosol] + Maltodextrin [extracellular space] => Phosphate [cytosol] + H+ [cytosol] + ADP [cytosol] + Maltodextrin [cytosol]. rxn11140, encoded by NZ_CP007443_1_1713.
- H+ [extracellular space] + Nicotinamide [extracellular space] <=> H+ [cytosol] + Nicotinamide [cytosol]. rxn11334, encoded by NZ_CP007443_1_778.
- H+ [extracellular space] + L-Lactate [periplasm] <=> H+ [cytosol] + L-Lactate [cytosol]. transport of lactate [extraorganism-cytosol](secondary symport), encoded by NZ_CP007443_1_1553.
- H+ [extracellular space] + L-Lactate [extracellular space] <=> H+ [cytosol] + L-Lactate [cytosol]. L-lactate reversible transport via proton symport, encoded by NZ_CP007443_1_1553. MetaNetX MNXR101277.
- L-Lactate [cytosol] + H+ [extracellular space] => H+ [cytosol] + L-Lactate [extracellular space]. L-lactate transport out via proton antiport, encoded by NZ_CP007443_1_1553.
- H+ [extracellular space] + Fumarate [periplasm] <=> H+ [cytosol] + Fumarate [cytosol]. transport of fumarate [extraorganism-cytosol](secondary symport), encoded by NZ_CP007443_1_614.
- 2 H+ [extracellular space] + Fumarate [extracellular space] <=> 2 H+ [cytosol] + Fumarate [cytosol]. Transport of dicarboxylates, extracellular (EC 2.A.56.-.-), encoded by NZ_CP007443_1_614.
- Fumarate [cytosol] + H+ [extracellular space] => H+ [cytosol] + Fumarate [extracellular space]. FUMt3, encoded by NZ_CP007443_1_614.
- H+ [extracellular space] + L-Tyrosine [periplasm] <=> H+ [cytosol] + L-Tyrosine [cytosol]. transport of l-tyrosine [extraorganism-cytosol](secondary symport), encoded by NZ_CP007443_1_1625 or NZ_CP007443_1_49 or NZ_CP007443_1_85 or NZ_CP007443_1_98.
- H+ [extracellular space] + L-Tyrosine [extracellular space] <=> H+ [cytosol] + L-Tyrosine [cytosol]. TYRt6 (EC 2.A.3.1.-), encoded by NZ_CP007443_1_1625 or NZ_CP007443_1_49 or NZ_CP007443_1_85 or NZ_CP007443_1_98. MetaNetX MNXR105003.
- L-Tyrosine [cytosol] + H+ [extracellular space] => H+ [cytosol] + L-Tyrosine [extracellular space]. L-tyrosine transport in via proton antiport (vacuolar), encoded by NZ_CP007443_1_1625 or NZ_CP007443_1_49 or NZ_CP007443_1_85 or NZ_CP007443_1_98.
- H+ [extracellular space] + Fe2+ [periplasm] => H+ [cytosol] + Fe2+ [cytosol]. transport of fe+2 [extraorganism-cytosol](secondary symport), no gene assigned.
- H+ [extracellular space] + Fe2+ [extracellular space] <=> H+ [cytosol] + Fe2+ [cytosol]. Transport of Fe2+, no gene assigned. MetaNetX MNXR99501.
- H+ [extracellular space] + Fe2+ [cytosol] => H+ [cytosol] + Fe2+ [extracellular space]. iron (Fe+2) transport out via proton antiport (periplasm), no gene assigned. MetaNetX MNXR99506.
- H2O [cytosol] + ATP [cytosol] + Fe2+ [extracellular space] => Phosphate [cytosol] + H+ [cytosol] + ADP [cytosol] + Fe2+ [cytosol]. iron (II) transport via ABC system, encoded by NZ_CP007443_1_1437 or NZ_CP007443_1_614.
- H+ [extracellular space] + Glycerol [extracellular space] => H+ [cytosol] + Glycerol [cytosol]. Glycerol transport via proton symport, no gene assigned.
- H+ [extracellular space] + Xylitol [extracellular space] <=> H+ [cytosol] + Xylitol [cytosol]. Xylitol transport via proton symport, encoded by NZ_CP007443_1_1492.
- Taurine [extracellular space] + H+ [extracellular space] <=> H+ [cytosol] + Taurine [cytosol]. Taurine transport via proton symport, encoded by NZ_CP007443_1_69.
- H+ [extracellular space] + D-Mannitol [extracellular space] <=> H+ [cytosol] + D-Mannitol [cytosol]. Mannitol transport via proton symport, encoded by NZ_CP007443_1_1492.
- NADP [cytosol] <=> NADP [extracellular space]. NADP transporter, encoded by NZ_CP007443_1_776 or NZ_CP007443_1_778.
- H+ [cytosol] + NADH [cytosol] + 2 Na+ [cytosol] + Ubiquinone-8 [cytosol] => NAD [cytosol] + 2 Na+ [extracellular space] + Ubiquinol-8 [cytosol]. NADH-Ubiquinone Oxidoreductase (Na+ translocating), encoded by NZ_CP007443_1_124 or NZ_CP007443_1_16 or NZ_CP007443_1_549 or NZ_CP007443_1_611 or NZ_CP007443_1_69.
- H2O [cytosol] + ATP [cytosol] + GABA [extracellular space] => Phosphate [cytosol] + H+ [cytosol] + ADP [cytosol] + GABA [cytosol]. 4-Aminobutyrate transport via ABC system, encoded by NZ_CP007443_1_199.
- H2O [cytosol] + ATP [cytosol] + D-Mannose [extracellular space] => Phosphate [cytosol] + H+ [cytosol] + ADP [cytosol] + D-Mannose [cytosol]. D-mannose transport via ABC system, encoded by NZ_CP007443_1_1713.
- H2O [cytosol] + ATP [cytosol] + D-Mannitol [extracellular space] => Phosphate [cytosol] + H+ [cytosol] + ADP [cytosol] + D-Mannitol [cytosol]. D-mannitol transport via ABC system, encoded by NZ_CP007443_1_1713.
- H2O [extracellular space] <=> H2O [cytosol]. H2Ot5, no gene assigned. MetaNetX MNXR98641.
- CO2 [extracellular space] <=> CO2 [cytosol]. CO2 transporter via diffusion, no gene assigned. MetaNetX MNXR96810.
- O2 [extracellular space] <=> O2 [cytosol]. O2 transport via diffusion, no gene assigned. MetaNetX MNXR102090.
- H+ [extracellular space] + 5-Methylthio-D-ribose [extracellular space] <=> H+ [cytosol] + 5-Methylthio-D-ribose [cytosol]. 5-Methylthio-D-ribose transport in/out via proton symport, no gene assigned.
- H+ [extracellular space] + Propionate [extracellular space] <=> H+ [cytosol] + Propionate [cytosol]. propionate transp or t in via proton symp or t (EC 2.A.20.-.-), no gene assigned.
- Urea [extracellular space] <=> Urea [cytosol]. Urea transport via facilitate diffusion, no gene assigned. MetaNetX MNXR105156.
- (R)-1,2-Propanediol [cytosol] <=> (R)-1,2-Propanediol [extracellular space]. (R)-Propane-1,2-diol transport via diffusion (extracellular to periplasm), no gene assigned. MetaNetX MNXR94683.
- 1,2-Propanediol [cytosol] <=> 1,2-Propanediol [extracellular space]. (S)-Propane-1,2-diol transport via diffusion (extracellular to periplasm), no gene assigned.
- HCN [cytosol] <=> HCN [extracellular space]. Cyanide transport via diffusion (extracellular to periplasm), no gene assigned.
- DMSO [cytosol] <=> DMSO [extracellular space]. Dimethyl sulfoxide transport via diffusion (extracellular to periplasm), no gene assigned. MetaNetX MNXR97533.
- Methyl sulfide [cytosol] <=> Methyl sulfide [extracellular space]. Dimethyl sulfide transport via diffusion (extracellular to periplasm), no gene assigned.
- Ethanol [cytosol] <=> Ethanol [extracellular space]. ethanol transport via diffusion (extracellular to periplasm), no gene assigned. MetaNetX MNXR97980.
- D-Glyceraldehyde [cytosol] <=> D-Glyceraldehyde [extracellular space]. Glyceraldehyde transport via diffusion (extracellular to periplasm), no gene assigned.
- H2O2 [cytosol] <=> H2O2 [extracellular space]. hydrogen peroxide transport via diffusion (external), no gene assigned. MetaNetX MNXR98640.
- H+ [cytosol] + H2S [cytosol] <=> H+ [extracellular space] + H2S [extracellular space]. h2s transport (periplasm), no gene assigned. MetaNetX MNXR100494.
- H2 [cytosol] <=> H2 [extracellular space]. hydrogen transport via diffusion (extracellular to periplasm), no gene assigned.
- indol [cytosol] <=> indol [extracellular space]. Indole transport via diffusion (extracellular to periplasm), no gene assigned. MetaNetX MNXR100836.
- Molybdate [cytosol] <=> Molybdate [extracellular space]. molybdate transport via diffusion (extracellular to periplasm), no gene assigned.
- Nitrous oxide [cytosol] <=> Nitrous oxide [extracellular space]. nitrious oxide transport via diffusion (extracellular to periplasm), no gene assigned.
- NO [cytosol] <=> NO [extracellular space]. nitric oxide transport via diffusion (extracellular to periplasm), no gene assigned.
- Propanal [cytosol] <=> Propanal [extracellular space]. propanal transport via diffusion (extracellular to periplasm), no gene assigned.
- (CH3)3NO [cytosol] <=> (CH3)3NO [extracellular space]. Trimethylamine N-oxide transport via diffusion (extracellular to periplasm), no gene assigned.